Terpenoid backbone biosynthesis in Porphyromonas gingivalis
Subsystem of Porphyromonas_gingivalis_strain_A7436_SEED_model (emmamglass/reconstructor), a genome-scale metabolic model of Porphyromonas gingivalis. It holds 13 reactions and 7 genes.
The model file names no subsystems; reactions are grouped by the subsystem or pathway that their identifiers have in BiGG, VMH, KEGG or MetaCyc, so a group may be only a fragment of its pathway.

- NADPH + H+ + 1-Hydroxy-2-methyl-2-butenyl 4-diphosphate → H2O + NADP + DMAPP in the cytosol_0. dimethyallyl diphosphate:NADP+ oxidoreductase (EC 1.17.1.2), encoded by fig|837.83.peg.1457.
- Isopentenyldiphosphate + DMAPP → PPi + H+ + Geranyldiphosphate in the cytosol_0. Dimethylallyl-diphosphate:isopentenyl-diphosphate (EC 2.5.1.1), encoded by unknown genes and fig|837.83.peg.1273 and unknown gene.
- Isopentenyldiphosphate + Geranyldiphosphate → PPi + H+ + Farnesyldiphosphate in the cytosol_0. Geranyl-diphosphate:isopentenyl-diphosphate geranyltrans-transferase (EC 2.5.1.10), encoded by unknown genes and fig|837.83.peg.1273 and unknown gene.
- Isopentenyldiphosphate + Farnesyldiphosphate → PPi + H+ + Geranylgeranyl diphosphate in the cytosol_0. trans trans Farnesyl diphosphate isopentenyl diphosphate farnesyltranstransferase (EC 2.5.1.29), encoded by fig|837.83.peg.1273.
- 8 Isopentenyldiphosphate + Farnesyldiphosphate ⇌ 8 PPi + 8 H+ + Bactoprenyl diphosphate in the cytosol_0. Undecaprenyl diphosphate synthase (EC 2.5.1.31), encoded by fig|837.83.peg.193.
- NADP + 2-C-methyl-D-erythritol4-phosphate ⇌ NADPH + H+ + 1-deoxy-D-xylulose5-phosphate in the cytosol_0. 1-Deoxy-D-xylulose-5-phosphate isomeroreductase (EC 1.1.1.267), encoded by fig|837.83.peg.634.
- NADH + H+ + 1-Hydroxy-2-methyl-2-butenyl 4-diphosphate → H2O + NAD + DMAPP in the cytosol_0. 1-hydroxy-2-methyl-2-(E)-butenyl 4-diphosphate reductase (dmpp) (EC 1.17.1.2), encoded by fig|837.83.peg.1457.
- NADH + H+ + 1-Hydroxy-2-methyl-2-butenyl 4-diphosphate → H2O + NAD + Isopentenyldiphosphate in the cytosol_0. isopentenyl diphosphate NAD plus oxidoreductase (EC 1.17.1.2), encoded by fig|837.83.peg.1457.
- CTP + 2-C-methyl-D-erythritol4-phosphate ⇌ PPi + 4--cytidine5-diphospho-2-C-methyl-D-erythritol in the cytosol_0. CTP: 2-C-Methyl-D-erythritol 4-phosphate cytidylyltransferase (EC 2.7.7.60), encoded by fig|837.83.peg.566.
- ATP + 4--cytidine5-diphospho-2-C-methyl-D-erythritol ⇌ ADP + H+ + 2-phospho-4--cytidine5-diphospho-2-C-methyl-D-erythritol in the cytosol_0. ATP 4 Cytidine 5 diphospho 2 C methyl D erythritol 2 phosphotransferase (EC 2.7.1.148), encoded by fig|837.83.peg.1121.
- 2-phospho-4--cytidine5-diphospho-2-C-methyl-D-erythritol ⇌ CMP + 2-C-methyl-D-erythritol2-4-cyclodiphosphate in the cytosol_0. 2 Phospho 4 cytidine 5 diphospho 2 C methyl D erythritol CMP lyase cyclizing (EC 4.6.1.12), encoded by fig|837.83.peg.26.
- NADPH + H+ + 1-Hydroxy-2-methyl-2-butenyl 4-diphosphate → H2O + NADP + Isopentenyldiphosphate in the cytosol_0. isopentenyl-diphosphate:NAD(P)+ oxidoreductase (EC 1.17.1.2), encoded by fig|837.83.peg.1457.
- 3 PPi + all-trans-Hexaprenyl diphosphate + 3 H+ → Farnesyldiphosphate + 3 Isopentenyldiphosphate in the cytosol_0. 2E 6E farnesyl diphosphate isopentenyl diphosphate farnesyltranstransferase adding 3 isopentenyl units (EC 2.5.1.83), encoded by unknown gene.